TRIACYLGLYCEROL SYNTHESIS in an organism or community that the file does not name
Subsystem of iCHOv1 (SBRG/bigg_models_data), a genome-scale metabolic model of an organism or community that the file does not name. It holds 13 reactions and 31 genes.

1. dihydroxyacetone phosphate acyltransferase (DHAPA_cho)
   Dihydroxyacetone phosphate + R total Coenzyme A -> CoA + acyl-dihydroxyacetone phosphate  (cytosol)
   Genes: 100765024

2. dihydroxyacetone phosphate acyltransferase (DHAPAx_cho)
   R total Coenzyme A + Dihydroxyacetone phosphate -> CoA + acyl-dihydroxyacetone phosphate  (peroxisome)
   Genes: 100765024

3. glycerol-3-phosphate acyltransferase (GPAM_cho)
   R total Coenzyme A + Glycerol 3-phosphate -> CoA + lysophosphatidic acid  (cytosol)
   Genes: 100758424

4. 1-acylglycerol-3-phosphate O-acyltransferase 1 (AGPAT1_cho)
   R total 2 coenzyme A + lysophosphatidic acid -> CoA + phosphatidate(2-)  (cytosol)
   Genes: (100758206) or (100751939) or (100761743) or (100757875) or (100763383)

5. phosphatidic acid phosphatase (PPAP_cho)
   H2O + phosphatidate(2-) -> phosphate + diglyceride  (cytosol)
   Genes: (100774527) or (100771106) or (100774295)

6. diacylglycerol acyltransferase (DGAT_cho)
   diglyceride + R total 3 Coenzyme A -> CoA + triglyceride  (cytosol)
   Genes: (100774981) or (100755985)

7. lipase (LPS_cho)
   H2O + triglyceride -> H+ + diglyceride + R total 3 position  (cytosol)
   Genes: (100689191) or (100768979) or (100753746)

8. lipase (LPS2_cho)
   H2O + diglyceride -> H+ + R total + monoacylglycerol 2  (cytosol)
   Genes: (100689191) or (100768979) or (100753746)

9. lipase (LPS3_cho)
   H2O + monoacylglycerol 2 -> H+ + Glycerol + R total 2 position  (cytosol)
   Genes: (100767455) or (100765125) or (100769391)

10. monoacylglycerol acyltransferase (MOGAT_cho)
   R total Coenzyme A + monoacylglycerol 2 -> CoA + diglyceride  (cytosol)

11. glycerol-3-phosphate acyltransferase (GPAMm_cho)
   Glycerol 3-phosphate + R total Coenzyme A -> CoA + lysophosphatidic acid  (mitochondrion)
   Genes: (100760138) or (100750356)

12. phospholipase (LPS4e_cho)
   H2O + phosphatidylglycerol(1-) -> H+ + R total 2 position + 1 acyl phosphoglycerol  (extracellular space)
   Genes: (100761489) or (100768312) or (100761810)

13. lipase (LPSe_cho)
   H2O + triglyceride -> H+ + diglyceride + R total 3 position  (extracellular space)
   Genes: (100761374) or (100751227) or (100750935) or (100766418) or (100761083) or (100756973) or (100758718) or (100762115)